chorismate biosynthesis from 3-dehydroquinate in an organism or community that the file does not name
Subsystem of Leptolyngbya_sp.O-77 (paromita98/RECONSTRUCTION-OF-GENOME-SCALE-METABOLIC-MODEL), a genome-scale metabolic model of an organism or community that the file does not name. It holds 6 reactions and 4 genes.

1. ATP:shikimate 3-phosphotransferase (rxn01739_c0), EC 2.7.1.71
   ATP + Shikimate → H+ + ADP + 3-phosphoshikimate  (cytosol)
   Genes: NZ_AP017367_1_1911343_1911864
   KEGG R02412; MetaNetX MNXR104379

2. Phosphoenolpyruvate:3-phosphoshikimate 5-O-(1-carboxyvinyl)-transferase (rxn02476_c0), EC 2.5.1.19
   Phosphoenolpyruvate + 3-phosphoshikimate ⇌ Phosphate + 5-O--1-Carboxyvinyl-3-phosphoshikimate  (cytosol)
   KEGG R03460; MetaNetX MNXR103226

3. 5-O-(1-Carboxyvinyl)-3-phosphoshikimate phosphate-lyase (chorismate-forming) (rxn01255_c0), EC 4.2.3.5, 4.6.1.4
   5-O--1-Carboxyvinyl-3-phosphoshikimate → Phosphate + Chorismate  (cytosol)
   Genes: NZ_AP017367_1_1656657_1657727
   KEGG R01714; MetaNetX MNXR96709

4. Shikimate:NADP+ 3-oxidoreductase (rxn01740_c0), EC 1.1.1.25
   NADP + Shikimate ⇌ H+ + NADPH + 3-Dehydroshikimate  (cytosol)
   Genes: NZ_AP017367_1_1115588_1116457
   KEGG R02413; MetaNetX MNXR104378

5. Shikimate:NADP+ 5-oxidoreductase (rxn01741_c0), EC 1.1.1.25
   NADP + Shikimate ⇌ H+ + NADPH + 5-Dehydroshikimate  (cytosol)
   Genes: NZ_AP017367_1_1115588_1116457

6. 3-Dehydroquinate hydro-lyase (rxn02213_c0), EC 4.2.1.10
   5-Dehydroquinate → H2O + 3-Dehydroshikimate  (cytosol)
   Genes: NZ_AP017367_1_1286287_1285865
   KEGG R03084; MetaNetX MNXR97449